iVS941_fixed (DanniD3/REI601M_lokaverkefni): genome-scale metabolic model of an organism or community that the file does not name
File iVS941_fixed.xml in the GitHub repository DanniD3/REI601M_lokaverkefni.

The model has 774 reactions, 777 metabolites and 0 genes. Metabolites by compartment: cytoplasm 705, extracellular 72.
The model file names no subsystems; reactions are grouped by the subsystem or pathway that their identifiers have in BiGG, VMH, KEGG or MetaCyc, so a group may be only a fragment of its pathway.

Subsystems (reactions, genes):
- Reactions with no subsystem: 71, 0
- Exchange and demand reactions: 71, 0
- Transport: 55, 0
- Cofactor and Prosthetic Group Biosynthesis: 48, 0
- Nucleotide Salvage Pathway: 43, 0
- Vitamins & Cofactor Biosynthesis: 29, 0
- Lipid & Cell Wall Metabolism: 28, 0
- Tyrosine, Tryptophan, and Phenylalanine Metabolism: 26, 0
- Transport, extracellular: 23, 0
- Arginine and proline metabolism: 21, 0
- Purine and Pyrimidine Biosynthesis: 19, 0
- Glycolysis / Gluconeogenesis: 19, 0
- tRNA charging: 18, 0
- Coenzyme B Biosynthesis: 18, 0
- Methanogenesis: 18, 0
- Tetrahydramethanopterin Biosynthesis: 16, 0
- Alternate Carbon Metabolism: 15, 0
- Valine, leucine, and isoleucine metabolism: 14, 0
- Central Metabolism: 12, 0
- Cell Envelope Biosynthesis: 11, 0
- Histidine metabolism: 10, 0
- Threonine and Lysine Metabolism: 9, 0
- Purine metabolism: 8, 0
- Vitamins and Cofactor Biosynthesis: 8, 0
- Pyruvate metabolism: 7, 0
- Nucleotide Metabolism: 7, 0
- Methionine Metabolism: 6, 0
- Citric Acid Cycle: 6, 0
- Coenzyme M Biosynthesis: 6, 0
- Folate Metabolism: 6, 0
- Alanine and Aspartate Metabolism: 5, 0
- Pentose phosphate pathway: 5, 0
- Cysteine Metabolism: 5, 0
- Glutamate metabolism: 5, 0
- Oxidative Phosphorylation: 5, 0
- Porphyrin and chlorophyll metabolism: 5, 0
- Amino Acid Metabolism: 4, 0
- Amino sugar and nucleotide sugar metabolism: 4, 0
- Glycine and Serine Metabolism: 4, 0
- Glycine, serine, alanine, and threonine metabolism: 3, 0
- Cysteine and methionine metabolism: 3, 0
- Sterol Biosynthesis: 3, 0
- Pyrimidine metabolism: 3, 0
- Thiamine metabolism: 3, 0
- Riboflavin metabolism: 3, 0
- Glutathione metabolism: 2, 0
- Fructose and mannose metabolism: 2, 0
- Anaplerotic Reactions: 2, 0
- Pentose and glucuronate interconversions: 2, 0
- Methane metabolism: 2, 0
- Glycerolipid metabolism: 2, 0
- Glyoxylate and dicarboxylate metabolism: 2, 0
- Nitrogen metabolism: 2, 0
- Biomass and maintenance functions: 2, 0
- Pyrimidine catabolism: 2, 0
- 4-hydroxyphenylacetate degradation: 2, 0
- TCA cycle: 1, 0
- Benzoate degradation: 1, 0
- Caprolactam degradation: 1, 0
- Aminobenzoate degradation: 1, 0
- Alternate Carbon: 1, 0
- Propanoate metabolism: 1, 0
- Pyruvate Met: 1, 0
- Redox Metabolism: 1, 0
- Galactose metabolism: 1, 0
- Inositol phosphate metabolism: 1, 0
- D-Glutamine and D-glutamate metabolism: 1, 0
- Fatty acid biosynthesis: 1, 0
- tRNA Metabolism: 1, 0
- NAD Metabolism: 1, 0
- Glycerophospholipid metabolism: 1, 0
- Cholesterol metabolism: 1, 0
- Lipopolysaccharide biosynthesis: 1, 0
- Methionine and cysteine metabolism: 1, 0
- N-Glycan biosynthesis: 1, 0
- Nicotinate and nicotinamide metabolism: 1, 0
- Nucleotides: 1, 0
- Purine synthesis: 1, 0
- Nucleotide interconversion: 1, 0
- Carbohydrate Metabolism: 1, 0
- Butanoate metabolism: 1, 0
- Photorespiration/Glyoxylate Degredation: 1, 0
- ROS Detoxification: 1, 0
- Phenylalanine, tyrosine and tryptophan biosynthesis: 1, 0
- Phenylalanine metabolism: 1, 0
- Primary bile acid biosynthesis: 1, 0
- Secondary transporters: 1, 0
- Tryptophan metabolism: 1, 0
- Ubiquinone and other terpenoid-quinone biosynthesis: 1, 0
- manganese oxidation I: 1, 0
- superpathway of chorismate metabolism: 1, 0
- L-idonate degradation: 1, 0
- fatty acid elongation -- saturated: 1, 0
- Chlorocyclohexane and chlorobenzene degradation: 1, 0
- Valine, leucine and isoleucine biosynthesis: 1, 0
- Biotin metabolism: 1, 0
- Cofactor and Prosthetic Group Biosynthesis, Porphyrin and Chlorophyll Metabolism: 1, 0
- Heme synthesis: 1, 0
- Tetrahydrobiopterin: 1, 0
- Vitamin B12 metabolism: 1, 0

Biomass reaction Biomass equation: 0.0012 AMP C10H12N5O7P + 0.2638 asp-L + 0.2637 GTP C10H12N5O14P3 + 0.5621 ala-L + 0.288 glu-L + 1.2024 ATP C10H12N5O13P3 + 0.3237 arg-L + 0.0004 Nicotinamide adenine dinucleotide phosphate - reduced + 0.0001 Nicotinamide adenine dinucleotide phosphate + 0.2638 asn-L + H2O + 0.288 gln-L + 0.0001 Acetyl-CoA + 6e-06 Coenzyme A + 0.0022 Nicotinamide adenine dinucleotide + 0.0001 Nicotinamide adenine dinucleotide - reduced + 0.1767 UTP C9H11N2O15P3 + 0.1637 CTP C9H12N3O14P3 + 0.3755 lys-L + 0.0262 Putrescine + 0.2419 pro-L + 4e-05 f420-2 + 0.0154 Glycogen C6H10O5 + 0.0047 Sym-Homospermidine + 3e-06 Succinyl-CoA + 0.0001 5,6,7,8-Tetrahydrofolate + 0.1002 cys-L + 0.2361 ser-L + 0.2776 thr-L + 0.0005 Coenzyme b + 0.0206 Coenzyme m + 0.6704 Glycine + 0.1037 his-L + 0.0027 2,3-O-phytanyl-sn-glycero-1-phospho-myo-inositol + 0.0162 Glucosaminyl archaetidyl-myo-inositol + 0.0013 2,3-O-phytanyl-sn-glycero-1-phosphoserine + 0.0007 2,3-O-phytanyl-sn-glycero-1-phosphoethanolamine + 0.0007 2,3-di-O-phytanyl-sn-glycerol-1-phospho-3'-sn-glycerol + 0.036011 DTTP C10H13N2O14P3 + 0.0115 2-O-(3'-hydroxy)phytanyl-3-O-phytanyl-sn-glycero-l-phosphoserine + 0.0027 2-O-(3'-hydroxy)phytanyl-3-O-phytanyl-sn-glycero-l-phosphoethanolamine + 0.0101 2-O-(3'-hydroxy)phytanyl-3-O-phytanyl-sn-glycerol-1-phospho-3'-sn-glycerol + 0.0135 2-O-(3'-hydroxyl)phytanyl-3-O-phytanyl-sn-glycero-1-phospho-myo-inositol + 0.0236 Tetrahydrosarcinapterin + 0.1682 met-L + 0.036011 DATP C10H12N5O12P3 + 0.023391 DCTP C9H12N3O13P3 + 0.023391 DGTP C10H12N5O13P3 + 0.3179 ile-L + 0.493 leu-L + 0.4631 val-L + 0.2027 phe-L + 0.0622 trp-L + 0.1509 tyr-L + 0.0047 Adenosylcobalamin-HBI + 5e-06 Coenzyme F390 (adenosine) + 5e-06 Coenzyme F390 (guanosine) + 0.002 Coenzyme F430 + 3e-05 f420-3 + 0.0004 f420-4 + 0.0003 f420-5 + 1e-05 f420-6 + 1e-06 f420-7 => 0.9975 H+ + Phosphate + 0.799 Diphosphate + 0.9978 ADP C10H12N5O10P2